A KEGG organism pathway
Organism: Bacillus thuringiensis HD-789 (Prokaryotes > Bacteria > Bacilli > Bacillus)
Projected from a reference pathway through KEGG orthologs, so not all of it need apply to this organism.

## Reactions
* L-4-Hydroxyphenylglycine + L-Arginine + L-Serine => Nocardicin G. 5 ATP + 3 L-4-Hydroxyphenylglycine + L-Arginine + L-Serine + H2O <=> 5 AMP + 5 Diphosphate + Nocardicin G + L-4-Hydroxyphenylglycyl-L-arginine (R10880). Catalysed by MbtH protein: BTF1_09050.
* L-Aspartate => 4-Phospho-L-aspartate. ATP + L-Aspartate <=> ADP + 4-Phospho-L-aspartate (R00480, EC 2.7.2.4). Catalysed by aspartate kinase: BTF1_17045, BTF1_06495.
* Sulfate => Adenylyl sulfate. ATP + Sulfate <=> Diphosphate + Adenylyl sulfate (R00529, EC 2.7.7.4). Catalysed by sulfate adenylyltransferase: sat (BTF1_04815).
* Pyruvate + L-Aspartate 4-semialdehyde => (2S,4S)-4-Hydroxy-2,3,4,5-tetrahydrodipicolinate. L-Aspartate 4-semialdehyde + Pyruvate <=> (2S,4S)-4-Hydroxy-2,3,4,5-tetrahydrodipicolinate + H2O (R10147, EC 4.3.3.7). Catalysed by 4-hydroxy-tetrahydrodipicolinate synthase: BTF1_11695, BTF1_17040.
* (2S,4S)-4-Hydroxy-2,3,4,5-tetrahydrodipicolinate => 2,3,4,5-Tetrahydrodipicolinate. 2,3,4,5-Tetrahydrodipicolinate + NAD+ + H2O <=> (2S,4S)-4-Hydroxy-2,3,4,5-tetrahydrodipicolinate + NADH + H+ (R04198, EC 1.17.1.8). Catalysed by 4-hydroxy-tetrahydrodipicolinate reductase: BTF1_05365.
* (2S,4S)-4-Hydroxy-2,3,4,5-tetrahydrodipicolinate => 2,3,4,5-Tetrahydrodipicolinate. 2,3,4,5-Tetrahydrodipicolinate + NADP+ + H2O <=> (2S,4S)-4-Hydroxy-2,3,4,5-tetrahydrodipicolinate + NADPH + H+ (R04199, EC 1.17.1.8). Catalysed by 4-hydroxy-tetrahydrodipicolinate reductase: BTF1_05365.

## Other genes on the map
* BTF1_09285: aspartate-semialdehyde dehydrogenase [K00133; EC 1.2.1.11]
* BTF1_17050: aspartate-semialdehyde dehydrogenase [K00133; EC 1.2.1.11]

This pathway is Monobactam biosynthesis - Bacillus thuringiensis HD-789.
KEGG pathway btn00261
Class: Metabolism > Biosynthesis of other secondary metabolites
